Pentose and glucuronate interconversions in an organism or community that the file does not name
Subsystem of The Consensus Genome-Scale Metabolic Model of Yeast (KingriderHossein/auxoyeast-repro), a genome-scale metabolic model of an organism or community that the file does not name. It holds 9 reactions and 5 genes.

1. arabinose reductase (r_0205), EC 1.1.1.-, 1.1.1.21
   H+ + L-arabinose + NADPH => L-arabinitol + NADP(+)  (cytoplasm)
   Genes: GRE3

2. L-arabinitol:NAD+ 4-oxidoreductase (L-xylulose-forming) (r_4489), EC 1.1.1.12
   L-arabinitol + NAD => H+ + NADH + L-xylulose  (cytoplasm)
   Note: NOTES: added after the Biolog update (PR #149); rhea:16381;D-arabinose_C Source | MetaNetX ID curated (PR #220)

3. Xylitol:NADP+ 4-oxidoreductase (L-xylulose-forming) (r_4490), EC 1.1.1.10
   H+ + NADPH + L-xylulose <=> NADP(+) + xylitol  (cytoplasm)
   Note: NOTES: added after the Biolog update (PR #149); rhea:17025;D-arabinose_C Source

4. xylitol dehydrogenase (D-xyulose-forming) (r_1092), EC 1.1.1.9
   NAD + xylitol => D-xylulose + H+ + NADH  (cytoplasm)
   Genes: XYL2

5. xylulokinase (r_1094), EC 2.7.1.17
   ATP + D-xylulose => ADP + D-xylulose 5-phosphate + H+  (cytoplasm)
   Genes: XKS1

6. endopolygalacturonase (r_0365), EC 3.2.1.15
   H2O + pectin => D-galacturonate  (extracellular)
   Genes: PGU1

7. xylose reductase (r_1093), EC 1.1.1.-, 1.1.1.21
   D-xylose + H+ + NADPH => NADP(+) + xylitol  (cytoplasm)
   Genes: GRE3

8. D-Iditol:NAD+ 2-oxidoreductase (r_4221), EC 1.1.1.14
   NAD + L-iditol <=> H+ + L-sorbose + NADH  (cytoplasm)
   Genes: SOR2
   Note: NOTES: added after new annotation (PR #142)

9. D-arabinitol:NAT 4-oxidoreductase (r_4492), EC 1.1.1.11
   NAD + D-arabinitol => D-xylulose + H+ + NADH  (cytoplasm)
   Note: NOTES: added after the Biolog update (PR #149); rhea:17921;D-arabinose_C Source